Oxidative Phosphorylation in an organism or community that the file does not name
Subsystem of SRR9205940.asm1 (Gibbons-Lab/2021_microbiome_course_data), a genome-scale metabolic model of an organism or community that the file does not name. It holds 26 reactions and 37 genes.
The model file names no subsystems; reactions are grouped by the subsystem or pathway that their identifiers have in BiGG, VMH, KEGG or MetaCyc, so a group may be only a fragment of its pathway.

1. ATP synthase (four protons for one ATP) (periplasm), EC 3.6.3.14
   ADP [cytosol] + 4 H+ [periplasm] + Phosphate [cytosol] <-> ATP [cytosol] + H2O [cytosol] + 3 H+ [cytosol]
   Genes: (k141_20_16 and k141_20_9) or (k141_20_13 and k141_20_16 and k141_20_9) or (k141_20_13 and k141_20_8 and k141_20_9)

2. Calcium transport via ABC system, EC 3.6.3.8
   ATP [cytosol] + Calcium [extracellular space] + H2O [cytosol] -> ADP [cytosol] + Calcium [cytosol] + H+ [cytosol] + Phosphate [cytosol]
   Genes: k141_44_20

3. Cytochrome oxidase bd (ubiquinol-8: 2 protons)
   2 H+ [cytosol] + 0.5 O2 [cytosol] + Ubiquinol-8 [cytosol] -> H2O [cytosol] + 2 H+ [extracellular space] + Ubiquinone-8 [cytosol]
   Genes: k141_52_44

4. Cytochrome oxidase bd (ubiquinol-8: 2 protons) (periplasm)
   2 H+ [cytosol] + 0.5 O2 [cytosol] + Ubiquinol-8 [cytosol] -> H2O [cytosol] + 2 H+ [periplasm] + Ubiquinone-8 [cytosol]
   Genes: k141_52_44

5. Hydrogenase (ubiquinone-8: 2 protons) (periplasm)
   Hydrogen [cytosol] + 2 H+ [cytosol] + Ubiquinone-8 [cytosol] -> 2 H+ [periplasm] + Ubiquinol-8 [cytosol]
   Genes: k141_80_82

6. D-lactate dehydrogenase
   D-Lactate + Ubiquinone-8 -> Pyruvate + Ubiquinol-8  (cytosol)
   Genes: k141_35_8

7. L-Lactate dehydrogenase (ubiquinone), EC 1.1.2.3
   L-Lactate + Ubiquinone-8 -> Pyruvate + Ubiquinol-8  (cytosol)
   Genes: k141_26_94

8. NADH dehydrogenase (ubiquinone-8 & 3 protons) (periplasm), EC 1.6.5.3
   4 H+ [cytosol] + NADH [cytosol] + Ubiquinone-8 [cytosol] -> 3 H+ [periplasm] + NAD+ [cytosol] + Ubiquinol-8 [cytosol]
   Genes: (k141_70_15 and k141_80_81 and k141_80_82 and k141_80_83 and k141_80_84 and k141_80_86 and k141_80_88) or (k141_70_15 and k141_80_81 and k141_80_82 and k141_80_83 and k141_80_84 and k141_80_86 and k141_80_88 and k141_80_90) or (k141_70_13 and k141_70_15 and k141_80_81 and k141_80_82 and k141_80_83 and k141_80_86 and k141_80_87 and k141_80_88 and k141_80_90)

9. NADH dehydrogenase (demethylmenaquinone-8 & 3 protons) (periplasm), EC 1.6.5.3
   2-Demethylmenaquinone 8 [cytosol] + 4 H+ [cytosol] + NADH [cytosol] -> 2-Demethylmenaquinol 8 [cytosol] + 3 H+ [periplasm] + NAD+ [cytosol]
   Genes: (k141_70_15 and k141_80_81 and k141_80_82 and k141_80_83 and k141_80_84 and k141_80_86 and k141_80_88) or (k141_70_15 and k141_80_81 and k141_80_82 and k141_80_83 and k141_80_84 and k141_80_86 and k141_80_88 and k141_80_90)

10. NADH dehydrogenase (ubiquinone-8 )
   H+ + NADH + Ubiquinone-8 -> NAD+ + Ubiquinol-8  (cytosol)
   Genes: k141_40_18 or k141_80_90 or (k141_70_13 and k141_70_15 and k141_80_82 and k141_80_83 and k141_80_84 and k141_80_86 and k141_80_88 and k141_80_89)

11. NADH dehydrogenase (demethylmenaquinone-8 & 0 protons)
   2-Demethylmenaquinone 8 + H+ + NADH -> 2-Demethylmenaquinol 8 + NAD+  (cytosol)
   Genes: k141_40_18 or (k141_70_15 and k141_80_81 and k141_80_82 and k141_80_83 and k141_80_84 and k141_80_88) or (k141_70_13 and k141_70_15 and k141_80_82 and k141_80_83 and k141_80_84 and k141_80_86 and k141_80_88 and k141_80_89)

12. NAD transhydrogenase, EC 1.6.1.1, 1.6.1.2, 1.6.1.3
   NAD+ + NADPH -> NADH + NADP+  (cytosol)
   Genes: k141_45_35 or k141_45_44

13. Nitrite Reductase (NADH), EC 1.7.1.15, 1.7.1.4
   5 H+ + 3 NADH + Nitrite -> 2 H2O + 3 NAD+ + Ammonium  (cytosol)
   Genes: k141_30_9

14. Polyphosphate kinase
   ATP + Phosphate -> ADP + Diphosphate  (cytosol)
   Genes: k141_85_9 or k141_88_100

15. Polyphosphate kinase
   ATP + Diphosphate -> ADP + Inorganic triphosphate  (cytosol)
   Genes: k141_85_9 or k141_88_100

16. Quinol monooxygenase (Ubiquinol-8)
   2 O2 + Ubiquinol-8 -> 2 H+ + 2 Superoxide anion + Ubiquinone-8  (cytosol)

17. Succinate dehyrdogenase
   FADH2 + Ubiquinone-8 -> FAD + Ubiquinol-8  (cytosol)
   Genes: k141_21_17

18. Succinate dehydrogenase (irreversible)
   Ubiquinone-8 + Succinate -> Fumarate + Ubiquinol-8  (cytosol)
   Genes: k141_19_15 and k141_39_25

19. NAD(P) transhydrogenase (periplasm), EC 1.6.1.1
   2 H+ [periplasm] + NADH [cytosol] + NADP+ [cytosol] -> 2 H+ [cytosol] + NAD+ [cytosol] + NADPH [cytosol]
   Genes: k141_45_44

20. Thioredoxin reductase (NADPH), EC 1.6.4.5, 1.8.1.9
   H+ + NADPH + Oxidized thioredoxin -> NADP+ + Reduced thioredoxin  (cytosol)
   Genes: k141_75_51 or k141_76_71 or k141_80_174 or k141_81_60 or k141_84_12 or (k141_75_51 and k141_76_71) or (k141_75_51 and k141_80_174) or (k141_75_51 and k141_80_174 and k141_84_15)

21. Cytochrome oxidase bd (menaquinol-8: 2 protons) (periplasm)
   2 H+ [cytosol] + Menaquinol 8 [cytosol] + 0.5 O2 [cytosol] -> H2O [cytosol] + 2 H+ [periplasm] + Menaquinone 8 [cytosol]
   Genes: k141_52_44 or (k141_20_197 and k141_52_44 and k141_60_9)

22. L-Lactate dehydrogenase (menaquinone), EC 1.1.2.3
   L-Lactate + Menaquinone 8 -> Menaquinol 8 + Pyruvate  (cytosol)
   Genes: k141_26_94

23. Trithionate Reductase
   Menaquinol 8 [cytosol] + Trithionate [periplasm] -> 4 H+ [cytosol] + Menaquinone 8 [cytosol] + Sulfite [periplasm] + Thiosulfate [periplasm]

24. NADH dehydrogenase (menaquinone-8 & 0 protons)
   H+ + Menaquinone 8 + NADH -> Menaquinol 8 + NAD+  (cytosol)
   Genes: k141_40_18 or (k141_70_15 and k141_80_81 and k141_80_82 and k141_80_83 and k141_80_84 and k141_80_88) or (k141_70_13 and k141_70_15 and k141_80_82 and k141_80_83 and k141_80_84 and k141_80_86 and k141_80_88 and k141_80_89)

25. NADH dehydrogenase (menaquinone-8 & 3 protons) (periplasm), EC 1.6.5.3
   4 H+ [cytosol] + Menaquinone 8 [cytosol] + NADH [cytosol] -> 3 H+ [periplasm] + Menaquinol 8 [cytosol] + NAD+ [cytosol]
   Genes: (k141_70_15 and k141_80_81 and k141_80_82 and k141_80_83 and k141_80_84 and k141_80_86 and k141_80_88) or (k141_70_15 and k141_80_81 and k141_80_82 and k141_80_83 and k141_80_84 and k141_80_86 and k141_80_88 and k141_80_90)

26. NADPH Quinone Reductase (Menaquinone-8)
   H+ + Menaquinone 8 + NADPH -> Menaquinol 8 + NADP+  (cytosol)
   Genes: k141_70_14

Genes: k141_20_16, k141_20_9, k141_20_13, k141_20_8, k141_44_20, k141_52_44, k141_20_197, k141_60_9, k141_80_82, k141_35_8, k141_26_94, k141_40_18, k141_70_15, k141_80_81, k141_80_83, k141_80_84, k141_80_88, k141_70_13, k141_80_86, k141_80_89, k141_80_90, k141_80_87, k141_70_14, k141_45_35, k141_45_44, k141_30_9, k141_85_9, k141_88_100, k141_21_17, k141_19_15, k141_39_25, k141_75_51, k141_76_71, k141_80_174, k141_81_60, k141_84_12, k141_84_15